Methane metabolism in Escherichia coli (strain K12 / W3110 / ATCC 27325 / DSM 5911)
Subsystem of Path2Models BMID000000140427, a genome-scale metabolic model of Escherichia coli (strain K12 / W3110 / ATCC 27325 / DSM 5911). It holds 27 reactions and 48 genes.
The model assigns no subsystems; reactions are grouped by the KEGG pathway of their KEGG reaction, so a group may be only a fragment of its pathway. Arrows are two-way because the pipeline did not curate directions.

1. D-fructose-1,6-bisphosphate D-glyceraldehyde-3-phosphate-lyase (glycerone-phosphate-forming), EC 4.1.2.13
   D-fructofuranose 1,6-bisphosphate(4-) <-> D-glyceraldehyde 3-phosphate + glycerone phosphate  (intracellular)
   Genes: Y75_p2059 or Y75_p2856
   KEGG R01068, R01070

2. ATP:glycerone phosphotransferase, EC 2.7.1.29
   H(+) + ADP + glycerone phosphate <-> ATP + glycerone  (intracellular)
   Genes: Y75_p1171 or Y75_p1172
   KEGG R01011

3. ATP:D-fructose-6-phosphate 1-phosphotransferase, EC 2.7.1.11
   H(+) + D-fructofuranose 1,6-bisphosphate(4-) + ADP <-> ATP + beta-D-fructofuranose 6-phosphate(2-)  (intracellular)
   Genes: Y75_p1698 or Y75_p3271 or Y75_p3262 or Y75_p4117
   KEGG R00756, R04779

4. D-Fructose-1,6-bisphosphate 1-phosphohydrolase, EC 3.1.3.11
   H2O + D-fructofuranose 1,6-bisphosphate(4-) <-> beta-D-fructofuranose 6-phosphate(2-) + phosphate  (intracellular)
   Genes: Y75_p3262 or Y75_p4117 or Y75_p1698 or Y75_p3271
   KEGG R00762, R04780

5. 3-Phosphoserine:2-oxoglutarate aminotransferase, EC 2.6.1.52
   2-oxoglutarate + O-phospho-L-serine <-> 3-phospho-hydroxypyruvate + L-glutamate  (intracellular)
   Genes: Y75_p0879
   KEGG R04173

6. 3-Phospho-D-glycerate:NAD+ 2-oxidoreductase, EC 1.1.1.95
   H(+) + NADH(2-) + 3-phospho-hydroxypyruvate <-> 3-phospho-D-glycerate + NAD(+)  (intracellular)
   Genes: Y75_p2844
   KEGG R01513

7. 2-Phospho-D-glycerate 2,3-phosphomutase, EC 5.4.2.1, 5.4.2.4
   3-phospho-D-glycerate <-> 2-phospho-D-glycerate  (intracellular)
   Genes: Y75_p0728 or Y75_p3562 or Y75_p4279
   KEGG R01518

8. 2-phospho-D-glycerate hydro-lyase (phosphoenolpyruvate-forming), EC 4.2.1.11
   H2O + phosphoenolpyruvate <-> 2-phospho-D-glycerate  (intracellular)
   Genes: Y75_p2716
   KEGG R00658

9. (S)-malate:NAD+ oxidoreductase, EC 1.1.1.299, 1.1.1.37, 1.1.1.38
   H(+) + NADH(2-) + oxaloacetate <-> NAD(+) + (S)-malate  (intracellular)
   Genes: Y75_p3156
   KEGG R00342

10. D-Glycerate:NAD+ 2-oxidoreductase, EC 1.1.1.26, 1.1.1.29, 1.1.1.79, 1.1.1.81
   H(+) + NADH(2-) + 3-hydroxypyruvate <-> D-glycerate + NAD(+)  (intracellular)
   Genes: Y75_p1002
   KEGG R01388

11. Formate:NAD+ oxidoreductase, EC 1.2.1.2
   formate + NAD(+) <-> NADH(2-) + CO(2)  (intracellular)
   Genes: Y75_p1450 or Y75_p1451 or Y75_p1452 or Y75_p3292 or Y75_p3293 or Y75_p3294 or Y75_p3966
   KEGG R00519

12. phosphate:oxaloacetate carboxy-lyase (adding phosphate;phosphoenolpyruvate-forming), EC 4.1.1.31
   H(+) + oxaloacetate + phosphate <-> CO(2) + H2O + phosphoenolpyruvate  (intracellular)
   Genes: Y75_p3232 or Y75_p3773
   KEGG R00345

13. pyruvate:ferredoxin 2-oxidoreductase (CoA-acetylating), EC 1.2.7.-, 1.2.7.1
   H(+) + CO(2) + reduced ferredoxin + acetyl-CoA(4-) <-> CoA + oxidized ferredoxin + pyruvate  (intracellular)
   Genes: Y75_p0111 or Y75_p0112 or Y75_p0113 or Y75_p0796 or Y75_p0875 or Y75_p3037 or Y75_p3237 or Y75_p1354
   KEGG R01196

14. ATP:pyruvate,water phosphotransferase, EC 2.7.9.2
   H2O + pyruvate + ATP <-> 2 H(+) + AMP + phosphoenolpyruvate + phosphate  (intracellular)
   Genes: Y75_p1677 or Y75_p1651 or Y75_p1830
   KEGG R00199

15. formate:NADP+ oxidoreductase, EC 1.2.1.2, 1.2.1.43
   formate + NADP(+) <-> CO(2) + NADPH  (intracellular)
   Genes: Y75_p1450 or Y75_p1451 or Y75_p1452 or Y75_p3292 or Y75_p3293 or Y75_p3294 or Y75_p3966
   KEGG R00134

16. S-(hydroxymethyl)glutathione dehydrogenase, EC 1.-.-.-, 1.1.1.284
   H(+) + NADH(2-) + S-formylglutathionate(1-) <-> S-(hydroxymethyl)glutathione(1-) + NAD(+)  (intracellular)
   Genes: Y75_p0345
   KEGG R06983

17. methanol:NAD+ oxidoreductase, EC 1.1.1.244
   H(+) + NADH(2-) + formaldehyde <-> methanol + NAD(+)  (intracellular)
   Genes: Y75_p1707 or Y75_p3245
   KEGG R00605

18. Methanol:oxygen oxidereductase, EC 1.1.3.13
   hydrogen peroxide + formaldehyde <-> methanol + dioxygen  (intracellular)
   Genes: Y75_p1707 or Y75_p3245
   KEGG R00608

19. methanol:ferricytochrome-c oxidoreductase, EC 1.1.2.7
   2 H(+) + 2 ferrocytochrome c + formaldehyde <-> methanol + 2 ferricytochrome c  (intracellular)
   Genes: Y75_p1707 or Y75_p3245
   KEGG R01146

20. O-phospho-L-serine phosphohydrolase, EC 3.1.3.2, 3.1.3.26, 3.1.3.3, 3.1.3.8
   H2O + O-phospho-L-serine <-> L-serine + phosphate  (intracellular)
   Genes: Y75_p4272
   KEGG R00582

21. 5,10-Methylenetetrahydrofolate:glycine hydroxymethyltransferase, EC 2.1.2.1
   (6R)-5,10-methylenetetrahydrofolate + H2O + glycine <-> L-serine + (6S)-5,6,7,8-tetrahydrofolate  (intracellular)
   Genes: Y75_p2504 or Y75_p2837
   KEGG R00945

22. 5,10-methylenetetrahydromethanopterin:glycine hydroxymethyltransferase, EC 2.1.2.-, 2.1.2.1
   H2O + glycine + 5,10-methylenetetrahydromethanopterin(3-) <-> L-serine + 5,6,7,8-tetrahydromethanopterin(3-)  (intracellular)
   Genes: Y75_p2504
   KEGG R09099

23. L-Serine:glyoxylate aminotransferase, EC 2.6.1.45
   L-serine + glyoxylate <-> glycine + 3-hydroxypyruvate  (intracellular)
   Genes: Y75_p2504
   KEGG R00588

24. acetyl-CoA:phosphate acetyltransferase, EC 2.3.1.8
   CoA + acetyl phosphate(2-) <-> acetyl-CoA(4-) + phosphate  (intracellular)
   Genes: Y75_p2263 or Y75_p2410
   KEGG R00230

25. Acetate:CoA ligase (AMP-forming), EC 6.2.1.1
   diphosphate(3-) + AMP + acetyl-CoA(4-) <-> CoA + acetate + ATP  (intracellular)
   Genes: Y75_p3956
   KEGG R00235

26. ATP:acetate phosphotransferase, EC 2.7.2.1, 2.7.2.15
   acetyl phosphate(2-) + ADP <-> acetate + ATP  (intracellular)
   Genes: Y75_p2262
   KEGG R00315

27. S-Formylglutathione hydrolase, EC 3.1.2.12
   H2O + S-formylglutathionate(1-) <-> H(+) + formate + glutathione  (intracellular)
   Genes: Y75_p0344 or Y75_p2116
   KEGG R00527

Genes: Y75_p2059, Y75_p2856, Y75_p2716, Y75_p0728, Y75_p3562, Y75_p4279, Y75_p1698, Y75_p3271, Y75_p3262, Y75_p4117, Y75_p3956, Y75_p3156, Y75_p2844, Y75_p0879, Y75_p4272, Y75_p2504, Y75_p2837, Y75_p1002, Y75_p2263, Y75_p2410, Y75_p2262, Y75_p1171, Y75_p1172, Y75_p3232, Y75_p3773, Y75_p1677, Y75_p1651, Y75_p1830, Y75_p1450, Y75_p1451, Y75_p1452, Y75_p3292, Y75_p3293, Y75_p3294, Y75_p3966, Y75_p0344, Y75_p2116, Y75_p0345, Y75_p1707, Y75_p3245, Y75_p0111, Y75_p0112, Y75_p0113, Y75_p0796, Y75_p0875, Y75_p3037, Y75_p3237, Y75_p1354